One subsystem of ecModel (SysBioChalmers/EnzymeConstrained_humanModels), a genome-scale metabolic model of Homo sapiens: 287 reactions and 40 genes (part 2 of 2).

146. (No1)
   2.0276e-07 prot_P10620 [extracellular] + pmet_HMR_7089 [cytosol] -> S-(2,2-dichloro-1-hydroxy)ethyl glutathione [cytosol]
   Genes: MGST1

147. (No2)
   2.0276e-07 prot_Q9H4Y5 [extracellular] + pmet_HMR_7089 [cytosol] -> S-(2,2-dichloro-1-hydroxy)ethyl glutathione [cytosol]
   Genes: GSTO2

148. (No3)
   2.0276e-07 prot_P09211 [extracellular] + pmet_HMR_7089 [cytosol] -> S-(2,2-dichloro-1-hydroxy)ethyl glutathione [cytosol]
   Genes: GSTP1

149. (No4)
   2.0276e-07 prot_Q99735 [extracellular] + pmet_HMR_7089 [cytosol] -> S-(2,2-dichloro-1-hydroxy)ethyl glutathione [cytosol]
   Genes: MGST2

150. (No5)
   2.0276e-07 prot_P21266 [extracellular] + pmet_HMR_7089 [cytosol] -> S-(2,2-dichloro-1-hydroxy)ethyl glutathione [cytosol]
   Genes: GSTM3

151. (No6)
   2.0276e-07 prot_O14880 [extracellular] + pmet_HMR_7089 [cytosol] -> S-(2,2-dichloro-1-hydroxy)ethyl glutathione [cytosol]
   Genes: MGST3

152. (No7)
   2.0276e-07 prot_P78417 [extracellular] + pmet_HMR_7089 [cytosol] -> S-(2,2-dichloro-1-hydroxy)ethyl glutathione [cytosol]
   Genes: GSTO1

153. (No8)
   2.0276e-07 prot_Q03013 [extracellular] + pmet_HMR_7089 [cytosol] -> S-(2,2-dichloro-1-hydroxy)ethyl glutathione [cytosol]
   Genes: GSTM4

154. (No9)
   2.0276e-07 prot_O15217 [extracellular] + pmet_HMR_7089 [cytosol] -> S-(2,2-dichloro-1-hydroxy)ethyl glutathione [cytosol]
   Genes: GSTA4

155. (No10)
   2.0276e-07 prot_Q9Y2Q3 [extracellular] + pmet_HMR_7089 [cytosol] -> S-(2,2-dichloro-1-hydroxy)ethyl glutathione [cytosol]
   Genes: GSTK1

156. (No11)
   2.0276e-07 prot_P28161 [extracellular] + pmet_HMR_7089 [cytosol] -> S-(2,2-dichloro-1-hydroxy)ethyl glutathione [cytosol]
   Genes: GSTM2

157. (arm)
   2-bromoacetaldehyde + GSH -> pmet_HMR_7100  (cytosol)
   Genes: MGST1 or GSTO2 or GSTP1 or MGST2 or GSTT2 or GSTM3 or MGST3 or GSTO1 or GSTM4 or GSTA4 or GSTK1 or GSTM2

158. (No1)
   2.0276e-07 prot_P10620 [extracellular] + pmet_HMR_7100 [cytosol] -> 2 H+ [cytosol] + hydrobromic acid [cytosol] + S-(formylmethyl)glutathione [cytosol]
   Genes: MGST1

159. (No2)
   2.0276e-07 prot_Q9H4Y5 [extracellular] + pmet_HMR_7100 [cytosol] -> 2 H+ [cytosol] + hydrobromic acid [cytosol] + S-(formylmethyl)glutathione [cytosol]
   Genes: GSTO2

160. (No3)
   2.0276e-07 prot_P09211 [extracellular] + pmet_HMR_7100 [cytosol] -> 2 H+ [cytosol] + hydrobromic acid [cytosol] + S-(formylmethyl)glutathione [cytosol]
   Genes: GSTP1

161. (No4)
   2.0276e-07 prot_Q99735 [extracellular] + pmet_HMR_7100 [cytosol] -> 2 H+ [cytosol] + hydrobromic acid [cytosol] + S-(formylmethyl)glutathione [cytosol]
   Genes: MGST2

162. (No5)
   2.0276e-07 prot_P21266 [extracellular] + pmet_HMR_7100 [cytosol] -> 2 H+ [cytosol] + hydrobromic acid [cytosol] + S-(formylmethyl)glutathione [cytosol]
   Genes: GSTM3

163. (No6)
   2.0276e-07 prot_O14880 [extracellular] + pmet_HMR_7100 [cytosol] -> 2 H+ [cytosol] + hydrobromic acid [cytosol] + S-(formylmethyl)glutathione [cytosol]
   Genes: MGST3

164. (No7)
   2.0276e-07 prot_P78417 [extracellular] + pmet_HMR_7100 [cytosol] -> 2 H+ [cytosol] + hydrobromic acid [cytosol] + S-(formylmethyl)glutathione [cytosol]
   Genes: GSTO1

165. (No8)
   2.0276e-07 prot_Q03013 [extracellular] + pmet_HMR_7100 [cytosol] -> 2 H+ [cytosol] + hydrobromic acid [cytosol] + S-(formylmethyl)glutathione [cytosol]
   Genes: GSTM4

166. (No9)
   2.0276e-07 prot_O15217 [extracellular] + pmet_HMR_7100 [cytosol] -> 2 H+ [cytosol] + hydrobromic acid [cytosol] + S-(formylmethyl)glutathione [cytosol]
   Genes: GSTA4

167. (No10)
   2.0276e-07 prot_Q9Y2Q3 [extracellular] + pmet_HMR_7100 [cytosol] -> 2 H+ [cytosol] + hydrobromic acid [cytosol] + S-(formylmethyl)glutathione [cytosol]
   Genes: GSTK1

168. (No11)
   2.0276e-07 prot_P28161 [extracellular] + pmet_HMR_7100 [cytosol] -> 2 H+ [cytosol] + hydrobromic acid [cytosol] + S-(formylmethyl)glutathione [cytosol]
   Genes: GSTM2

169. (arm)
   1,2-dibromoethane + GSH + H+ -> pmet_HMR_7103  (cytosol)
   Genes: MGST1 or GSTO2 or GSTP1 or MGST2 or GSTT2 or GSTT2B or GSTM3 or MGST3 or GSTO1 or GSTM4 or GSTA4 or GSTK1 or GSTM2

170. (No1)
   2.0276e-07 prot_P10620 [extracellular] + pmet_HMR_7103 [cytosol] -> glutathione episulfonium ion [cytosol] + 2 hydrobromic acid [cytosol]
   Genes: MGST1

171. (No2)
   2.0276e-07 prot_Q9H4Y5 [extracellular] + pmet_HMR_7103 [cytosol] -> glutathione episulfonium ion [cytosol] + 2 hydrobromic acid [cytosol]
   Genes: GSTO2

172. (No3)
   2.0276e-07 prot_P09211 [extracellular] + pmet_HMR_7103 [cytosol] -> glutathione episulfonium ion [cytosol] + 2 hydrobromic acid [cytosol]
   Genes: GSTP1

173. (No4)
   2.0276e-07 prot_Q99735 [extracellular] + pmet_HMR_7103 [cytosol] -> glutathione episulfonium ion [cytosol] + 2 hydrobromic acid [cytosol]
   Genes: MGST2

174. (No5)
   2.0276e-07 prot_P0CG30 [extracellular] + pmet_HMR_7103 [cytosol] -> glutathione episulfonium ion [cytosol] + 2 hydrobromic acid [cytosol]
   Genes: GSTT2B

175. (No6)
   2.0276e-07 prot_P21266 [extracellular] + pmet_HMR_7103 [cytosol] -> glutathione episulfonium ion [cytosol] + 2 hydrobromic acid [cytosol]
   Genes: GSTM3

176. (No7)
   2.0276e-07 prot_O14880 [extracellular] + pmet_HMR_7103 [cytosol] -> glutathione episulfonium ion [cytosol] + 2 hydrobromic acid [cytosol]
   Genes: MGST3

177. (No8)
   2.0276e-07 prot_P78417 [extracellular] + pmet_HMR_7103 [cytosol] -> glutathione episulfonium ion [cytosol] + 2 hydrobromic acid [cytosol]
   Genes: GSTO1

178. (No9)
   2.0276e-07 prot_Q03013 [extracellular] + pmet_HMR_7103 [cytosol] -> glutathione episulfonium ion [cytosol] + 2 hydrobromic acid [cytosol]
   Genes: GSTM4

179. (No10)
   2.0276e-07 prot_O15217 [extracellular] + pmet_HMR_7103 [cytosol] -> glutathione episulfonium ion [cytosol] + 2 hydrobromic acid [cytosol]
   Genes: GSTA4

180. (No11)
   2.0276e-07 prot_Q9Y2Q3 [extracellular] + pmet_HMR_7103 [cytosol] -> glutathione episulfonium ion [cytosol] + 2 hydrobromic acid [cytosol]
   Genes: GSTK1

181. (No12)
   2.0276e-07 prot_P28161 [extracellular] + pmet_HMR_7103 [cytosol] -> glutathione episulfonium ion [cytosol] + 2 hydrobromic acid [cytosol]
   Genes: GSTM2

182. (No2)
   2.8935e-08 prot_Q9H4Y5 [extracellular] + pmet_HMR_6995 [cytosol] -> benzo[a]pyrene-4,5-oxide [cytosol] + GSH [cytosol] + H+ [cytosol]
   Genes: GSTO2

183. (No3)
   2.8935e-08 prot_P09211 [extracellular] + pmet_HMR_6995 [cytosol] -> benzo[a]pyrene-4,5-oxide [cytosol] + GSH [cytosol] + H+ [cytosol]
   Genes: GSTP1

184. (No4)
   2.8935e-08 prot_Q99735 [extracellular] + pmet_HMR_6995 [cytosol] -> benzo[a]pyrene-4,5-oxide [cytosol] + GSH [cytosol] + H+ [cytosol]
   Genes: MGST2

185. (No5)
   2.8935e-08 prot_P21266 [extracellular] + pmet_HMR_6995 [cytosol] -> benzo[a]pyrene-4,5-oxide [cytosol] + GSH [cytosol] + H+ [cytosol]
   Genes: GSTM3

186. (No6)
   2.8935e-08 prot_O14880 [extracellular] + pmet_HMR_6995 [cytosol] -> benzo[a]pyrene-4,5-oxide [cytosol] + GSH [cytosol] + H+ [cytosol]
   Genes: MGST3

187. (No7)
   2.8935e-08 prot_P78417 [extracellular] + pmet_HMR_6995 [cytosol] -> benzo[a]pyrene-4,5-oxide [cytosol] + GSH [cytosol] + H+ [cytosol]
   Genes: GSTO1

188. (No8)
   2.8935e-08 prot_Q03013 [extracellular] + pmet_HMR_6995 [cytosol] -> benzo[a]pyrene-4,5-oxide [cytosol] + GSH [cytosol] + H+ [cytosol]
   Genes: GSTM4

189. (No9)
   2.8935e-08 prot_O15217 [extracellular] + pmet_HMR_6995 [cytosol] -> benzo[a]pyrene-4,5-oxide [cytosol] + GSH [cytosol] + H+ [cytosol]
   Genes: GSTA4

190. (No10)
   2.8935e-08 prot_Q9Y2Q3 [extracellular] + pmet_HMR_6995 [cytosol] -> benzo[a]pyrene-4,5-oxide [cytosol] + GSH [cytosol] + H+ [cytosol]
   Genes: GSTK1

191. (No11)
   2.8935e-08 prot_P28161 [extracellular] + pmet_HMR_6995 [cytosol] -> benzo[a]pyrene-4,5-oxide [cytosol] + GSH [cytosol] + H+ [cytosol]
   Genes: GSTM2

192. (reversible) (No2)
   2.0276e-07 prot_Q9H4Y5 [extracellular] + pmet_HMR_6995_REV [cytosol] -> 4,5-dihydro-4-hydroxy-5-S-glutathionyl-benzo[a]pyrene [cytosol]
   Genes: GSTO2

193. (reversible) (No3)
   2.0276e-07 prot_P09211 [extracellular] + pmet_HMR_6995_REV [cytosol] -> 4,5-dihydro-4-hydroxy-5-S-glutathionyl-benzo[a]pyrene [cytosol]
   Genes: GSTP1

194. (reversible) (No4)
   2.0276e-07 prot_Q99735 [extracellular] + pmet_HMR_6995_REV [cytosol] -> 4,5-dihydro-4-hydroxy-5-S-glutathionyl-benzo[a]pyrene [cytosol]
   Genes: MGST2

195. (reversible) (No5)
   2.0276e-07 prot_P21266 [extracellular] + pmet_HMR_6995_REV [cytosol] -> 4,5-dihydro-4-hydroxy-5-S-glutathionyl-benzo[a]pyrene [cytosol]
   Genes: GSTM3

196. (reversible) (No6)
   2.0276e-07 prot_O14880 [extracellular] + pmet_HMR_6995_REV [cytosol] -> 4,5-dihydro-4-hydroxy-5-S-glutathionyl-benzo[a]pyrene [cytosol]
   Genes: MGST3

197. (reversible) (No7)
   2.0276e-07 prot_P78417 [extracellular] + pmet_HMR_6995_REV [cytosol] -> 4,5-dihydro-4-hydroxy-5-S-glutathionyl-benzo[a]pyrene [cytosol]
   Genes: GSTO1

198. (reversible) (No8)
   2.0276e-07 prot_Q03013 [extracellular] + pmet_HMR_6995_REV [cytosol] -> 4,5-dihydro-4-hydroxy-5-S-glutathionyl-benzo[a]pyrene [cytosol]
   Genes: GSTM4

199. (reversible) (No9)
   2.0276e-07 prot_O15217 [extracellular] + pmet_HMR_6995_REV [cytosol] -> 4,5-dihydro-4-hydroxy-5-S-glutathionyl-benzo[a]pyrene [cytosol]
   Genes: GSTA4

200. (reversible) (No10)
   2.0276e-07 prot_Q9Y2Q3 [extracellular] + pmet_HMR_6995_REV [cytosol] -> 4,5-dihydro-4-hydroxy-5-S-glutathionyl-benzo[a]pyrene [cytosol]
   Genes: GSTK1

201. (reversible) (No11)
   2.0276e-07 prot_P28161 [extracellular] + pmet_HMR_6995_REV [cytosol] -> 4,5-dihydro-4-hydroxy-5-S-glutathionyl-benzo[a]pyrene [cytosol]
   Genes: GSTM2

202. (No1)
   H+ [cytosol] + NADPH [cytosol] + naphthalene [cytosol] + O2 [cytosol] + 2.1786e-05 prot_Q16678 [extracellular] -> (1R,2S)-naphthalene 1,2-oxide [cytosol] + H2O [cytosol] + NADP+ [cytosol]
   Genes: CYP1B1

203. (No1)
   (1R,2S)-naphthalene 1,2-oxide [cytosol] + H2O [cytosol] + 0.00020745 prot_P07099 [extracellular] -> 1,2-dihydronaphthalene-1,2-diol [cytosol]
   Genes: EPHX1

204. (arm)
   1,2-dihydronaphthalene-1,2-diol + NADP+ -> pmet_HMR_7005  (cytosol)
   Genes: AKR1C2 or AKR1C1 or AKR1C3

205. (No1)
   1.1067e-06 prot_P52895 [extracellular] + pmet_HMR_7005 [cytosol] -> H+ [cytosol] + NADPH [cytosol] + naphthalene-1,2-diol [cytosol]
   Genes: AKR1C2

206. (No2)
   0.00018275 prot_Q04828 [extracellular] + pmet_HMR_7005 [cytosol] -> H+ [cytosol] + NADPH [cytosol] + naphthalene-1,2-diol [cytosol]
   Genes: AKR1C1

207. (No3)
   1.1067e-06 prot_P42330 [extracellular] + pmet_HMR_7005 [cytosol] -> H+ [cytosol] + NADPH [cytosol] + naphthalene-1,2-diol [cytosol]
   Genes: AKR1C3

208. (No1)
   H+ [cytosol] + NADPH [cytosol] + naphthalene [cytosol] + O2 [cytosol] + 2.1786e-05 prot_Q16678 [extracellular] -> (1S,2R)-naphthalene 1,2-oxide [cytosol] + H2O [cytosol] + NADP+ [cytosol]
   Genes: CYP1B1

209. (No1)
   (1S,2R)-naphthalene 1,2-oxide [cytosol] + H2O [cytosol] + 0.00020745 prot_P07099 [extracellular] -> 1,2-dihydronaphthalene-1,2-diol [cytosol]
   Genes: EPHX1

210. (No1)
   aflatoxin B1 [cytosol] + H+ [cytosol] + NADPH [cytosol] + O2 [cytosol] + 2.1786e-05 prot_Q16678 [extracellular] -> aflatoxin Q1 [cytosol] + H2O [cytosol] + NADP+ [cytosol]
   Genes: CYP1B1

211. (No1)
   aflatoxin B1 [cytosol] + H+ [cytosol] + NADPH [cytosol] + O2 [cytosol] + 2.1786e-05 prot_Q16678 [extracellular] -> aflatoxin B1-exo-8,9-epoxide [cytosol] + H2O [cytosol] + NADP+ [cytosol]
   Genes: CYP1B1

212. (No1)
   aflatoxin B1-exo-8,9-epoxide [cytosol] + H2O [cytosol] + 0.00020745 prot_P07099 [extracellular] -> aflatoxin B1 diol [cytosol]
   Genes: EPHX1

213. HMR_7024
   aflatoxin B1 diol -> aflatoxin B1 dialdehyde  (cytosol)

214. (No1)
   aflatoxin B1 dialdehyde [cytosol] + 3.858e-09 prot_O43488 [extracellular] -> 1,2,3,4-tetrahydro-alpha,7-dihydroxy-beta-(hydroxymethyl)-9-methoxy-3,4-dioxocyclopenta[c][1]benzopyran-6-propanal [cytosol]
   Genes: AKR7A2

215. (No1)
   1,2,3,4-tetrahydro-alpha,7-dihydroxy-beta-(hydroxymethyl)-9-methoxy-3,4-dioxocyclopenta[c][1]benzopyran-6-propanal [cytosol] + 3.858e-09 prot_O43488 [extracellular] -> 6-[2,3-dihydroxy-1-(hydroxymethyl)propyl]-1,2-dihydro-7-hydroxy-9-methoxy-cyclopenta[c][1]benzopyran-3,4-dione [cytosol]
   Genes: AKR7A2

216. (No1)
   aflatoxin B1 dialdehyde [cytosol] + 3.858e-09 prot_O43488 [extracellular] -> alpha-(1,2-dihydroxyethyl)-1,2,3,4-tetrahydro-7-hydroxy-9-methoxy-3,4-dioxocyclopenta[c][1]benzopyran-6-acetaldehyde [cytosol]
   Genes: AKR7A2

217. (No1)
   alpha-(1,2-dihydroxyethyl)-1,2,3,4-tetrahydro-7-hydroxy-9-methoxy-3,4-dioxocyclopenta[c][1]benzopyran-6-acetaldehyde [cytosol] + 3.858e-09 prot_O43488 [extracellular] -> 6-[2,3-dihydroxy-1-(hydroxymethyl)propyl]-1,2-dihydro-7-hydroxy-9-methoxy-cyclopenta[c][1]benzopyran-3,4-dione [cytosol]
   Genes: AKR7A2

218. (No1)
   H+ [cytosol] + NADPH [cytosol] + O2 [cytosol] + trichloroethene [cytosol] + 2.1786e-05 prot_Q16678 [extracellular] -> H2O [cytosol] + NADP+ [cytosol] + TAG epoxide [cytosol]
   Genes: CYP1B1

219. (No1)
   H+ [cytosol] + NADPH [cytosol] + O2 [cytosol] + trichloroethene [cytosol] + 2.1786e-05 prot_Q16678 [extracellular] -> chloral [cytosol] + H2O [cytosol] + NADP+ [cytosol]
   Genes: CYP1B1

220. HMR_7034
   chloral + H2O -> chloral hydrate  (cytosol)

221. (arm)
   chloral hydrate + NAD+ -> pmet_HMR_7035  (cytosol)
   Genes: ALDH3B1 or ALDH3A1 or ALDH1A3

222. (No1)
   6.132e-06 prot_P43353 [extracellular] + pmet_HMR_7035 [cytosol] -> 2 H+ [cytosol] + NADH [cytosol] + trichloroacetate [cytosol]
   Genes: ALDH3B1

223. (No2)
   6.132e-06 prot_P30838 [extracellular] + pmet_HMR_7035 [cytosol] -> 2 H+ [cytosol] + NADH [cytosol] + trichloroacetate [cytosol]
   Genes: ALDH3A1

224. (No3)
   6.132e-06 prot_P47895 [extracellular] + pmet_HMR_7035 [cytosol] -> 2 H+ [cytosol] + NADH [cytosol] + trichloroacetate [cytosol]
   Genes: ALDH1A3

225. (No1)
   chloral hydrate [cytosol] + H+ [cytosol] + NADH [cytosol] + 5.4466e-07 prot_P11766 [extracellular] -> H2O [cytosol] + NAD+ [cytosol] + trichloroethanol [cytosol]
   Genes: ADH5

226. (No1)
   H+ [cytosol] + 2 NADPH [cytosol] + 2 O2 [cytosol] + trichloroethanol [cytosol] + 4.3573e-05 prot_Q16678 [extracellular] -> 3 H2O [cytosol] + 2 NADP+ [cytosol] + trichloroacetate [cytosol]
   Genes: CYP1B1

227. (arm)
   trichloroethanol + UDP-glucuronate -> pmet_HMR_7039  (cytosol)
   Genes: UGT1A6 or UGT1A1 or ENSG00000242366

228. (No1)
   1.9399e-07 prot_P19224 [extracellular] + pmet_HMR_7039 [cytosol] -> H+ [cytosol] + trichloroethanol glucuronide [cytosol] + UDP [cytosol]
   Genes: UGT1A6

229. (No2)
   1.9399e-07 prot_P22309 [extracellular] + pmet_HMR_7039 [cytosol] -> H+ [cytosol] + trichloroethanol glucuronide [cytosol] + UDP [cytosol]
   Genes: UGT1A1

230. (No3)
   1.9399e-07 prot_Q9HAW9 [extracellular] + pmet_HMR_7039 [cytosol] -> H+ [cytosol] + trichloroethanol glucuronide [cytosol] + UDP [cytosol]
   Genes: ENSG00000242366

231. (No1)
   7,12-dimethylbenz[a]anthracene [cytosol] + H+ [cytosol] + NADPH [cytosol] + O2 [cytosol] + 2.1786e-05 prot_Q16678 [extracellular] -> 1a,11b-dihydro-4,9-dimethylbenz[a]anthra[3,4-b]oxirene [cytosol] + H2O [cytosol] + NADP+ [cytosol]
   Genes: CYP1B1

232. (No1)
   1a,11b-dihydro-4,9-dimethylbenz[a]anthra[3,4-b]oxirene [cytosol] + H2O [cytosol] + 0.00020745 prot_P07099 [extracellular] -> trans-3,4-dihydro-3,4-dihydroxy-7,12-dimethylbenz[a]anthracene [cytosol]
   Genes: EPHX1

233. (No1)
   H+ [cytosol] + NADPH [cytosol] + O2 [cytosol] + trans-3,4-dihydro-3,4-dihydroxy-7,12-dimethylbenz[a]anthracene [cytosol] + 2.1786e-05 prot_Q16678 [extracellular] -> (1aalpha,2beta,3alpha,11calpha)-1a,2,3,11c-tetrahydro-6,11-dimethylbenzo[6,7]phenanthro[3,4-b]oxirene-2,3-diol [cytosol] + H2O [cytosol] + NADP+ [cytosol]
   Genes: CYP1B1

234. (No1)
   7,12-dimethylbenz[a]anthracene [cytosol] + H+ [cytosol] + NADPH [cytosol] + O2 [cytosol] + 2.1786e-05 prot_Q16678 [extracellular] -> 7-hydroxymethyl-12-methylbenz[a]anthracene [cytosol] + H2O [cytosol] + NADP+ [cytosol]
   Genes: CYP1B1

235. (No1)
   7,12-dimethylbenz[a]anthracene [cytosol] + H+ [cytosol] + NADPH [cytosol] + O2 [cytosol] + 2.1786e-05 prot_Q16678 [extracellular] -> 7,12-dimethylbenz[a]anthracene 5,6-oxide [cytosol] + H2O [cytosol] + NADP+ [cytosol]
   Genes: CYP1B1

236. (No1)
   7,12-dimethylbenz[a]anthracene 5,6-oxide [cytosol] + H2O [cytosol] + 0.00020745 prot_P07099 [extracellular] -> trans-5,6-dihydro-5,6-dihydroxy-7,12-dimethylbenz[a]anthracene [cytosol]
   Genes: EPHX1

237. (arm)
   4-(n-nitrosomethylamino)-1-(3-pyridyl)-1-butanone + H+ + NADPH -> pmet_HMR_7059  (cytosol)
   Genes: HSD11B1 or AKR1C2 or CBR1 or CBR3 or AKR1C1 or AKR1C3

238. (No1)
   0.00069444 prot_P28845 [extracellular] + pmet_HMR_7059 [cytosol] -> 4-(methylnitrosamino)-1-(3-pyridyl)-1-butanol [cytosol] + NADP+ [cytosol]
   Genes: HSD11B1

239. (arm)
   4-(methylnitrosamino)-1-(3-pyridyl)-1-butanol + UDP-glucuronate -> pmet_HMR_7065  (cytosol)
   Genes: UGT1A6 or UGT1A1 or ENSG00000242366

240. (No1)
   1.9399e-07 prot_P19224 [extracellular] + pmet_HMR_7065 [cytosol] -> 4-(methylnitrosamino)-1-(3-pyridyl)-1-butanol glucuronide [cytosol] + UDP [cytosol]
   Genes: UGT1A6

241. (No2)
   1.9399e-07 prot_P22309 [extracellular] + pmet_HMR_7065 [cytosol] -> 4-(methylnitrosamino)-1-(3-pyridyl)-1-butanol glucuronide [cytosol] + UDP [cytosol]
   Genes: UGT1A1

242. (No3)
   1.9399e-07 prot_Q9HAW9 [extracellular] + pmet_HMR_7065 [cytosol] -> 4-(methylnitrosamino)-1-(3-pyridyl)-1-butanol glucuronide [cytosol] + UDP [cytosol]
   Genes: ENSG00000242366

243. (arm)
   4-(methylnitrosamino)-1-(3-pyridyl)-1-butanol + UDP-glucuronate -> pmet_HMR_7066  (cytosol)
   Genes: UGT1A6 or UGT1A1 or ENSG00000242366

244. (No1)
   1.9399e-07 prot_P19224 [extracellular] + pmet_HMR_7066 [cytosol] -> NNAL-N-glucuronide [cytosol] + UDP [cytosol]
   Genes: UGT1A6

245. (No2)
   1.9399e-07 prot_P22309 [extracellular] + pmet_HMR_7066 [cytosol] -> NNAL-N-glucuronide [cytosol] + UDP [cytosol]
   Genes: UGT1A1

246. (No3)
   1.9399e-07 prot_Q9HAW9 [extracellular] + pmet_HMR_7066 [cytosol] -> NNAL-N-glucuronide [cytosol] + UDP [cytosol]
   Genes: ENSG00000242366

247. (No2)
   0.0036075 prot_P52895 [extracellular] + pmet_HMR_7059 [cytosol] -> 4-(methylnitrosamino)-1-(3-pyridyl)-1-butanol [cytosol] + NADP+ [cytosol]
   Genes: AKR1C2

248. (No3)
   1.5518e-06 prot_P16152 [extracellular] + pmet_HMR_7059 [cytosol] -> 4-(methylnitrosamino)-1-(3-pyridyl)-1-butanol [cytosol] + NADP+ [cytosol]
   Genes: CBR1

249. (No4)
   1.5518e-06 prot_O75828 [extracellular] + pmet_HMR_7059 [cytosol] -> 4-(methylnitrosamino)-1-(3-pyridyl)-1-butanol [cytosol] + NADP+ [cytosol]
   Genes: CBR3

250. (No5)
   0.00019425 prot_Q04828 [extracellular] + pmet_HMR_7059 [cytosol] -> 4-(methylnitrosamino)-1-(3-pyridyl)-1-butanol [cytosol] + NADP+ [cytosol]
   Genes: AKR1C1

251. (No6)
   0.0036075 prot_P42330 [extracellular] + pmet_HMR_7059 [cytosol] -> 4-(methylnitrosamino)-1-(3-pyridyl)-1-butanol [cytosol] + NADP+ [cytosol]
   Genes: AKR1C3

252. (No1)
   4-(n-nitrosomethylamino)-1-(3-pyridyl)-1-butanone [cytosol] + H+ [cytosol] + NADPH [cytosol] + O2 [cytosol] + 2.1786e-05 prot_Q16678 [extracellular] -> 4-[(hydroxymethyl)nitrosoamino]-1-(3-pyridinyl)-1-butanone [cytosol] + H2O [cytosol] + NADP+ [cytosol]
   Genes: CYP1B1

253. (No1)
   1-nitronaphthalene [cytosol] + 2 H+ [cytosol] + NADPH [cytosol] + O2 [cytosol] + 2.1786e-05 prot_Q16678 [extracellular] -> 1-nitronaphthalene-5,6-oxide [cytosol] + H2O [cytosol] + NADP+ [cytosol]
   Genes: CYP1B1

254. (No1)
   1-nitronaphthalene-5,6-oxide [cytosol] + H2O [cytosol] + 0.00020745 prot_P07099 [extracellular] -> 1-nitro-5,6-dihydroxy-dihydronaphthalene [cytosol]
   Genes: EPHX1

255. (No1)
   1-nitronaphthalene [cytosol] + 2 H+ [cytosol] + NADPH [cytosol] + O2 [cytosol] + 2.1786e-05 prot_Q16678 [extracellular] -> 1-nitronaphthalene-7,8-oxide [cytosol] + H2O [cytosol] + NADP+ [cytosol]
   Genes: CYP1B1

256. (No1)
   1,1-dichloroethylene [cytosol] + H+ [cytosol] + NADPH [cytosol] + O2 [cytosol] + 2.1786e-05 prot_Q16678 [extracellular] -> 2,2-dichloroacetaldehyde [cytosol] + H2O [cytosol] + NADP+ [cytosol]
   Genes: CYP1B1

257. (No1)
   1,2-dibromoethane [cytosol] + NADPH [cytosol] + O2 [cytosol] + 1.177e-05 prot_P05181 [extracellular] -> 2-bromoacetaldehyde [cytosol] + H2O [cytosol] + hydrobromic acid [cytosol] + NADP+ [cytosol]
   Genes: CYP2E1

258. (arm)
   PAPS + PNP -> pmet_HMR_7688  (cytosol)
   Genes: SULT1A1 or SULT1A4 or SULT1A3

259. (No1)
   0.0022401 prot_P50225 [extracellular] + pmet_HMR_7688 [cytosol] -> 4-nitrophenyl-sulfate [cytosol] + H+ [cytosol] + PAP [cytosol]
   Genes: SULT1A1

260. (No2)
   0.0022401 prot_P0DMN0 [extracellular] + pmet_HMR_7688 [cytosol] -> 4-nitrophenyl-sulfate [cytosol] + H+ [cytosol] + PAP [cytosol]
   Genes: SULT1A4

261. (No3)
   0.0022401 prot_P0DMM9 [extracellular] + pmet_HMR_7688 [cytosol] -> 4-nitrophenyl-sulfate [cytosol] + H+ [cytosol] + PAP [cytosol]
   Genes: SULT1A3

262. (arm)
   4-nitrophenyl-phosphate + H2O -> pmet_HMR_9569  (extracellular)
   Genes: ALDH3B1 or ACP2 or ACP1 or PXYLP1 or ACP6 or ALPP or ALDH1A3

263. (No1)
   5.2411e-06 prot_P43353 + pmet_HMR_9569 -> Pi + PNP  (extracellular)
   Genes: ALDH3B1

264. (No2)
   1.1574e-06 prot_P11117 + pmet_HMR_9569 -> Pi + PNP  (extracellular)
   Genes: ACP2

265. (No3)
   1.0767e-06 prot_P24666 + pmet_HMR_9569 -> Pi + PNP  (extracellular)
   Genes: ACP1

266. (No4)
   2.8607e-07 prot_Q8TE99 + pmet_HMR_9569 -> Pi + PNP  (extracellular)
   Genes: PXYLP1

267. (No5)
   1.1574e-06 prot_Q9NPH0 + pmet_HMR_9569 -> Pi + PNP  (extracellular)
   Genes: ACP6

268. (No6)
   2.8607e-07 prot_P05187 + pmet_HMR_9569 -> Pi + PNP  (extracellular)
   Genes: ALPP

269. (No7)
   5.2411e-06 prot_P47895 + pmet_HMR_9569 -> Pi + PNP  (extracellular)
   Genes: ALDH1A3

270. (No1)
   aflatoxin M1 [cytosol] + H+ [cytosol] + NADPH [cytosol] + O2 [cytosol] + 2.1786e-05 prot_Q16678 [extracellular] -> aflatoxin M1-8,9-epoxide [cytosol] + H2O [cytosol] + NADP+ [cytosol]
   Genes: CYP1B1

271. (reversible) (No1)
   aflatoxin M1-8,9-epoxide [cytosol] + H2O [cytosol] + NADP+ [cytosol] + 2.2694e-06 prot_Q16678 [extracellular] -> aflatoxin M1 [cytosol] + H+ [cytosol] + NADPH [cytosol] + O2 [cytosol]
   Genes: CYP1B1

272. (No1)
   bromobenzene [cytosol] + H+ [cytosol] + NADPH [cytosol] + O2 [cytosol] + 2.1786e-05 prot_Q16678 [extracellular] -> bromobenzene-3,4-oxide [cytosol] + H2O [cytosol] + NADP+ [cytosol]
   Genes: CYP1B1

273. (No1)
   bromobenzene-3,4-oxide [cytosol] + H2O [cytosol] + 0.00020745 prot_P07099 [extracellular] -> bromobenzene-3,4-dihydrodiol [cytosol]
   Genes: EPHX1

274. (No1)
   bromobenzene [cytosol] + H+ [cytosol] + NADPH [cytosol] + O2 [cytosol] + 2.1786e-05 prot_Q16678 [extracellular] -> bromobenzene-2,3-oxide [cytosol] + H2O [cytosol] + NADP+ [cytosol]
   Genes: CYP1B1

275. (reversible) (No1)
   bromobenzene-2,3-oxide [cytosol] + H2O [cytosol] + NADP+ [cytosol] + 2.2694e-06 prot_Q16678 [extracellular] -> bromobenzene [cytosol] + H+ [cytosol] + NADPH [cytosol] + O2 [cytosol]
   Genes: CYP1B1

276. (arm)
   H2O + hypochlorite -> pmet_HMR_6535  (cytosol)
   Genes: PRDX6 or PXDN

277. (No1)
   1.3275e-08 prot_P30041 [extracellular] + pmet_HMR_6535 [cytosol] -> chloride [cytosol] + H+ [cytosol] + H2O2 [cytosol]
   Genes: PRDX6

278. (reversible) (arm)
   chloride + H+ + H2O2 -> pmet_HMR_6535_REV  (cytosol)
   Genes: PRDX6 or PXDN

279. (reversible) (No1)
   2.9026e-07 prot_P30041 [extracellular] + pmet_HMR_6535_REV [cytosol] -> H2O [cytosol] + hypochlorite [cytosol]
   Genes: PRDX6

280. (arm)
   H+ + hypochlorite + nitrite -> pmet_HMR_6536  (cytosol)
   Genes: PRDX6 or PXDN

281. (No1)
   1.3275e-08 prot_P30041 [extracellular] + pmet_HMR_6536 [cytosol] -> H2O [cytosol] + nitryl-chloride [cytosol]
   Genes: PRDX6

282. (reversible) (arm)
   H2O + nitryl-chloride -> pmet_HMR_6536_REV  (cytosol)
   Genes: PRDX6 or PXDN

283. (reversible) (No1)
   1.3275e-08 prot_P30041 [extracellular] + pmet_HMR_6536_REV [cytosol] -> H+ [cytosol] + hypochlorite [cytosol] + nitrite [cytosol]
   Genes: PRDX6

284. (reversible) (No2)
   2.0425e-05 prot_Q92626 [extracellular] + pmet_HMR_6536_REV [cytosol] -> H+ [cytosol] + hypochlorite [cytosol] + nitrite [cytosol]
   Genes: PXDN

285. (No2)
   2.0425e-05 prot_Q92626 [extracellular] + pmet_HMR_6536 [cytosol] -> H2O [cytosol] + nitryl-chloride [cytosol]
   Genes: PXDN

286. (reversible) (No2)
   4.5314e-05 prot_Q92626 [extracellular] + pmet_HMR_6535_REV [cytosol] -> H2O [cytosol] + hypochlorite [cytosol]
   Genes: PXDN

287. (No2)
   2.0425e-05 prot_Q92626 [extracellular] + pmet_HMR_6535 [cytosol] -> chloride [cytosol] + H+ [cytosol] + H2O2 [cytosol]
   Genes: PXDN

Subsystem: Metabolism of xenobiotics by cytochrome P450